Lactobacillus rhamnosus strain BFE5264 (Tjmoutinho/Lactobacillus): Riboflavin metabolism
Organism: Lacticaseibacillus rhamnosus
3 reactions and 2 genes.
The model file names no subsystems; reactions are grouped by the subsystem or pathway that their identifiers have in BiGG, VMH, KEGG or MetaCyc, so a group may be only a fragment of its pathway.

- ATP + Riboflavin ⇌ ADP + FMN + H+ in the cytosol. ATP:riboflavin 5'-phosphotransferase (EC 2.7.1.26), encoded by 47715_._247_._peg_._765 and 47715_._247_._peg_._765.
- ATP + FMN → PPi + FAD in the cytosol. ATP:FMN adenylyltransferase (EC 2.7.7.2), encoded by 47715_._247_._peg_._765 and 47715_._247_._peg_._765.
- H2O + H+ + 2,5-Diamino-6-(5'-phosphoribosylamino)-4-pyrimidineone → NH3 + 5-Amino-6--5-phosphoribosylaminouracil in the cytosol. 2,5-Diamino-6-hydroxy-4-(5-phosphoribosylamino)-pyrimidine 2-aminohydrolase (EC 3.5.4.26), encoded by 47715_._247_._peg_._341.